One subsystem of 550.0 (lanl/friendlyNets), a genome-scale metabolic model of Enterobacter cloacae: 8 reactions and 7 genes.
The model file names no subsystems; reactions are grouped by the subsystem or pathway that their identifiers have in BiGG, VMH, KEGG or MetaCyc, so a group may be only a fragment of its pathway.

1. rxn01203, EC 4.1.2.-
   2,4-Dihydroxyhept-2-enedioate -> Pyruvate + 4-Oxobutanoate  (cytosol)
   Genes: UYT29180.1

2. 3,4-Dihydroxyphenylacetate:oxygen 2,3-oxidoreductase (decyclizing), EC 1.13.11.15
   Homoprotocatechuate + O2 -> 5-Carboxymethyl-2-hydroxymuconic semialdehyde + H+  (cytosol)
   Genes: UYT29177.1

3. 5-carboxymethyl-2-hydroxymuconic-semialdehyde:NAD+ oxidoreductase, EC 1.1.1.312, 1.2.1.45, 1.2.1.60
   H2O + NAD + 5-Carboxymethyl-2-hydroxymuconic semialdehyde -> NADH + 2 H+ + 5-Carboxymethyl-2-hydroxymuconate  (cytosol)
   Genes: UYT29176.1

4. 5-Carboxymethyl-2-hydroxymuconate delta2,delta4-2-oxo,delta3-isomerase, EC 5.3.3.10
   5-Carboxymethyl-2-hydroxymuconate <-> 5-Carboxy-2-oxohept-3-enedioate  (cytosol)
   Genes: UYT29178.1

5. 5-Oxopent-3-ene-1,2,5-tricarboxylate carboxy-lyase, EC 4.1.1.68
   H+ + 5-Carboxy-2-oxohept-3-enedioate -> CO2 + 2-Hydroxyhepta-2,4-dienedioate  (cytosol)
   Genes: UYT29175.1 or UYT29175.1

6. rxn02885, EC 5.3.2.M1, 5.3.3.-
   2-Hydroxyhepta-2,4-dienedioate -> 2-Oxohept-3-enedioate  (cytosol)
   Genes: UYT29175.1

7. 4-fumarylacetoacetate fumarylhydrolase, EC 3.7.1.2
   Acetoacetate + H+ + Fumarate <-> Fumarylacetoacetate + H2O  (cytosol)
   Genes: UYT30466.1

8. rxn02883, EC 4.2.1.-
   2,4-Dihydroxyhept-2-enedioate -> H2O + 2-Oxohept-3-enedioate  (cytosol)
   Genes: UYT29179.1

Subsystem: Tyrosine metabolism